Terpenoid backbone biosynthesis in an organism or community that the file does not name
Subsystem of CL_bin_27_pep (JianfengLiu1/Biohydrogen_GEMs_iMeta), a genome-scale metabolic model of an organism or community that the file does not name. It holds 5 reactions and 3 genes.
The model file names no subsystems; reactions are grouped by the subsystem or pathway that their identifiers have in BiGG, VMH, KEGG or MetaCyc, so a group may be only a fragment of its pathway.

1. 2C-methyl-D-erythritol 2,4 cyclodiphosphate dehydratase
   2-C-methyl-D-erythritol 2,4-cyclodiphosphate + NADPH => 1-hydroxy-2-methyl-2-(E)-butenyl 4-diphosphate + H2O + NADP+  (cytosol)
   Genes: CL_bin_27_GM000961

2. 1-hydroxy-2-methyl-2-(E)-butenyl 4-diphosphate reductase (dmpp), EC 1.17.1.2
   1-hydroxy-2-methyl-2-(E)-butenyl 4-diphosphate + H+ + NADPH => Dimethylallyl diphosphate + H2O + NADP+  (cytosol)
   Genes: CL_bin_27_GM001386

3. 1-hydroxy-2-methyl-2-(E)-butenyl 4-diphosphate reductase (ipdp), EC 1.17.1.2
   1-hydroxy-2-methyl-2-(E)-butenyl 4-diphosphate + H+ + NADPH => H2O + Isopentenyl diphosphate + NADP+  (cytosol)
   Genes: CL_bin_27_GM001386

4. Geranylgeranyltranstransferase, EC 2.5.1.81
   Geranylgeranyl diphosphate + Isopentenyl diphosphate => All trans Pentaprenyl diphosphate + Diphosphate  (cytosol)
   Genes: CL_bin_27_GM000740

5. Trans pentaprenyltranstransferase, EC 2.5.1.-
   Isopentenyl diphosphate + All trans Pentaprenyl diphosphate => All trans Hexaprenyl diphosphate + Diphosphate  (cytosol)
   Genes: CL_bin_27_GM000740

Genes: CL_bin_27_GM001386, CL_bin_27_GM000740, CL_bin_27_GM000961